Carnitine shuttle in an organism or community that the file does not name
Subsystem of zebraGEM2_model (sysbiolux/IDARE-QuickStart), a genome-scale metabolic model of an organism or community that the file does not name. It holds 4 reactions and 6 genes.
The model file names no subsystems; reactions are grouped by the subsystem or pathway that their identifiers have in BiGG, VMH, KEGG or MetaCyc, so a group may be only a fragment of its pathway.

reaction | equation | compartment | EC | gene rule | PMID
Palmitoyl-CoA:L-carnitine O-palmitoyltransferase [mitochondrial outer membrane] | L-Carnitine [cytoplasm] + Palmitoyl-CoA (n-C16:0CoA) [membrane] -> CoA [cytoplasm] + Pmtcrn c [membrane] | several | 2.3.1.21 | cpt1aa or cpt1ab | -
transport into the mitochondria from cytosol (carnitine) [mitochondria] | propionyl-carnitine [cytoplasm] -> propionyl-carnitine [mitochondrial matrix] | several | - | slc25a20 | -
carnitine O-aceyltransferase [mitochondria] | CoA + propionyl-carnitine -> Propanoyl-CoA + L-Carnitine | mitochondrial matrix | - | crata or cratb | -
Palmitoyl-CoA:L-carnitine O-palmitoyltransferase [mitochondrial inner membrane] | L-Carnitine [mitochondrial matrix] + Palmitoyl-CoA (n-C16:0CoA) [membrane] -> CoA [mitochondrial matrix] + Pmtcrn c [membrane] | several | 2.3.1.21 | cpt2 | -

Genes: cpt1aa, cpt1ab, cpt2, crata, cratb, slc25a20